PlantCoreMetabolism v2.0.0 (sshameer/DielLeafModeling): alaninedegradationII(toD-lactate), alaninebiosynthesisII
Organism: an organism or community that the file does not name
3 reactions.

1. ALANINE-AMINOTRANSFERASE-RXN:Alanine aminotransferase, EC 2.6.1.2
   L-ALPHA-ALANINE + 2-KETOGLUTARATE <-> Pyruvate + L-Glutamate  (mitochondrion)

2. ALANINE-AMINOTRANSFERASE-RXN:Alanine aminotransferase, EC 2.6.1.2
   L-ALPHA-ALANINE + 2-KETOGLUTARATE <-> Pyruvate + L-Glutamate  (peroxisome)

3. ALANINE-AMINOTRANSFERASE-RXN:Alanine aminotransferase, EC 2.6.1.2
   L-ALPHA-ALANINE + 2-KETOGLUTARATE <-> Pyruvate + L-Glutamate  (cytoplasm)